One subsystem of Path2Models BMID000000141071, a genome-scale metabolic model of Corynebacterium efficiens (strain DSM 44549 / YS-314 / AJ 12310 / JCM 11189 / NBRC 100395): 13 reactions and 9 genes.
The model assigns no subsystems; reactions are grouped by the KEGG pathway of their KEGG reaction, so a group may be only a fragment of its pathway. Arrows are two-way because the pipeline did not curate directions.

- CoA + 3-oxohexanoyl-CoA ⇌ acetyl-CoA(4-) + butanoyl-CoA in the intracellular. butanoyl-CoA:acetyl-CoA C-butanoyltransferase (EC 2.3.1.155, 2.3.1.16, 2.3.1.9), encoded by CE0731 or CE2295 or CE0325 or CE0673 or CE1270.
- CoA + 3-oxooctanoyl-CoA ⇌ acetyl-CoA(4-) + hexanoyl-CoA in the intracellular. Hexanoyl-CoA:acetyl-CoA C-acyltransferase (EC 2.3.1.155, 2.3.1.16, 2.3.1.9), encoded by CE0325 or CE0673 or CE1270.
- CoA + 3-oxodecanoyl-CoA ⇌ acetyl-CoA(4-) + octanoyl-CoA(4-) in the intracellular. Octanoyl-CoA:acetyl-CoA C-acyltransferase (EC 2.3.1.155, 2.3.1.16, 2.3.1.9), encoded by CE0325 or CE0673 or CE1270.
- CoA + 3-oxolauroyl-CoA ⇌ acetyl-CoA(4-) + decanoyl-CoA in the intracellular. Decanoyl-CoA:acetyl-CoA C-acyltransferase (EC 2.3.1.155, 2.3.1.16, 2.3.1.9), encoded by CE0325 or CE0673 or CE1270.
- CoA + 3-oxotetradecanoyl-CoA ⇌ acetyl-CoA(4-) + lauroyl-CoA(4-) in the intracellular. Lauroyl-CoA:acetyl-CoA C-acyltransferase (EC 2.3.1.155, 2.3.1.16, 2.3.1.9), encoded by CE0325 or CE0673 or CE1270.
- CoA + 3-oxopalmitoyl-CoA(4-) ⇌ acetyl-CoA(4-) + myristoyl-CoA(4-) in the intracellular. myristoyl-CoA:acetylCoA C-myristoyltransferase (EC 2.3.1.155, 2.3.1.16, 2.3.1.9), encoded by CE0325 or CE0673 or CE1270.
- H(+) + NADH(2-) + 3-oxohexanoyl-CoA ⇌ (S)-3-hydroxyhexanoyl-CoA + NAD(+) in the intracellular. (S)-hydroxyhexanoyl-CoA:NAD+ oxidoreductase (EC 1.1.1.211, 1.1.1.35), encoded by CE0722.
- H(+) + NADH(2-) + 3-oxooctanoyl-CoA ⇌ (S)-3-hydroxyoctanoyl-CoA + NAD(+) in the intracellular. (S)-hydroxyoctanoyl-CoA:NAD+ oxidoreductase (EC 1.1.1.211, 1.1.1.35), encoded by CE0722.
- H(+) + NADH(2-) + 3-oxodecanoyl-CoA ⇌ (S)-3-hydroxydecanoyl-CoA + NAD(+) in the intracellular. (S)-hydroxydecanoyl-CoA:NAD+ oxidoreductase (EC 1.1.1.211, 1.1.1.35), encoded by CE0722.
- H(+) + NADH(2-) + 3-oxolauroyl-CoA ⇌ (S)-3-hydroxylauroyl-CoA + NAD(+) in the intracellular. (S)-3-hydroxydodecanoyl-CoA:NAD+ oxidoreductase (EC 1.1.1.211, 1.1.1.35), encoded by CE0722.
- H(+) + NADH(2-) + 3-oxotetradecanoyl-CoA ⇌ (S)-3-hydroxytetradecanoyl-CoA + NAD(+) in the intracellular. (S)-3-Hydroxytetradecanoyl-CoA:NAD+ oxidoreductase (EC 1.1.1.211, 1.1.1.35), encoded by CE0722.
- H(+) + NADH(2-) + 3-oxopalmitoyl-CoA(4-) ⇌ NAD(+) + (S)-3-hydroxypalmitoyl-CoA in the intracellular. (S)-3-Hydroxyhexadecanoyl-CoA:NAD+ oxidoreductase (EC 1.1.1.211, 1.1.1.35), encoded by CE0722.
- H2O + palmitoyl-CoA ⇌ H(+) + palmitate + CoA in the intracellular. Palmitoyl-CoA hydrolase (EC 3.1.2.2, 3.1.2.22), encoded by CE1777 or CE0421 or CE2195.

Subsystem: Fatty acid elongation